Pathway: Flagellar assembly - Yersinia pestis 91001 (biovar Microtus)
KEGG pathway ypm02040
Organism: Yersinia pestis 91001 (biovar Microtus) (Prokaryotes > Bacteria > Enterobacteria > Yersinia)
Genes are placed on KEGG's reference pathway by orthology. The organism may not use every step.
Class: Cellular Processes > Cell motility

## Genes
  fliE2 (YP_3025): flagellar hook-basal body complex protein FliE [K02408]
  fliE1 (YP_1561): flagellar hook-basal body complex protein FliE [K02408]
  fliF3 (YP_3026): putative flagellar M-ring protein [K02409]
  fliF2 (YP_1562): flagellar M-ring protein [K02409]
  fliG2 (YP_3027): Flagellar motor switch protein [K02410]
  fliG1 (YP_1563): flagellar motor switch protein FliG [K02410]
  fliH2 (YP_3028): flagellar assembly protein FliH [K02411]
  fliH1 (YP_1564): flagellar assembly protein FliH [K02411]
  fliI3 (YP_3029): putative flagellum-specific ATP synthase [K02412; EC 7.4.2.8]
  fliI2 (YP_1565): flagellum-specific ATP synthase [K02412; EC 7.4.2.8]
  fliJ (YP_1566): flagellar protein FliJ [K02413]
  fliK2 (YP_3052): putative flagellar hook-length control protein [K02414]
  fliK1 (YP_1567): flagellar hook-length control protein FliK [K02414]
  YP_3053: putative flagellar biogenesis protein [K02415]
  fliL (YP_1568): flagellar protein FliL [K02415]
  fliM (YP_3023): Flagellar motor switch protein [K02416]
  fliM1 (YP_1569): flagellar motor switch protein FliM [K02416]
  fliN2 (YP_3022): flagellar switch protein [K02417]
  fliN (YP_1570): flagellar motor switch protein FliN [K02417]
  fliO (YP_1571): flagellar biosynthesis protein [K02418]
  fliP3 (YP_3021): flagellar biosynthetic protein FliP [K02419]
  fliP2 (YP_1572): flagellar biosynthesis protein [K02419]
  fliQ3 (YP_3020): Flagellar biosynthesis/type III secretory pathway protein [K02420]
  fliQ2 (YP_1573): flagellar biosynthetic protein FliQ [K02420]
  fliR3 (YP_3019): flagellar biosynthetic protein FliR [K02421]
  fliR2 (YP_1574): flagellar biosynthetic protein FliR [K02421]
  flhE (YP_1600): flagellar protein FlhE precursor [K03516]
  flhA2 (YP_1601): flagellar biosynthesis protein FlhA [K02400]
  flhB3 (YP_3018): flagellar biosynthetic protein FlhB [K02401]
  flhB2 (YP_1602): flagellar biosynthetic protein FlhB [K02401]
  lfgA (YP_3033): putative flagellar protein [K02386]
  flgA (YP_1595): flagella basal body P-ring formation protein FlgA [K02386]
  flgB2 (YP_3034): flagellar basal-body rod protein FlgB [K02387]
  flgB1 (YP_1594): flagellar basal-body rod protein FlgB [K02387]
  flgC2 (YP_3035): flagellar basal-body rod protein FlgC [K02388]
  flgC1 (YP_1593): flagellar basal-body rod protein FlgC [K02388]
  flgD2 (YP_3036): basal-body rod modification protein FlgD [K02389]
  flgD1 (YP_1592): basal-body rod modification protein FlgD [K02389]
  flgE2 (YP_3037): flagellar hook protein FlgE [K02390]
  flgE1 (YP_1591): flagellar hook protein FlgE [K02390]
  flgF2 (YP_3038): putative flagellar rod protein [K02391]
  flgF1 (YP_1590): flagellar basal-body rod protein FlgF [K02391]
  flgG2 (YP_3039): flagellar basal-body rod protein FlgG [K02392]
  flgG1 (YP_1589): flagellar basal-body rod protein FlgG [K02392]
  flgH2 (YP_3040): putative flagellar L-ring protein [K02393]
  flgH1 (YP_1588): basal-body outer-membrane L (lipopolysaccharide layer) ring protein [K02393]
  flgI2 (YP_3041): putative flagella basal body protein [K02394]
  flgI1 (YP_1587): flagellar P-ring protein precursor [K02394]
  flgJ2 (YP_3042): flagellar protein FlgJ [K02395]
  flgJ1 (YP_1586): flagellar protein FlgJ [K02395]
  flgK2 (YP_3043): putative flagellar hook-associated protein [K02396]
  flgK1 (YP_1585): flagellar hook-associated protein 1 [K02396]
  flgL (YP_1584): flagellar hook-associated protein 3 [K02397]
  fliC (YP_1551): thermoregulated motility protein [K02406]
  fliD2 (YP_3049): putative flagellar hook-associated protein [K02407]
  fliD1 (YP_1552): flagellar hook-associated protein 2 [K02407]
  fliS2 (YP_3050): flagellar protein FliS [K02422]
  fliS1 (YP_1553): flagellar protein FliS [K02422]
  fliT (YP_1554): repressor of class 3a and 3b operons (RflA activity) [K02423]
  motA2 (YP_3055): chemotaxis MotA protein [K02556]
  motA1 (YP_1794): chemotaxis MotA protein [K02556]
  motB2 (YP_3056): chemotaxis MotB protein [K02557]
  motB1 (YP_1795): chemotaxis MotB protein [K02557]
  YP_3032: putative flagellar regulatory protein [K02398]
  flgM (YP_1596): negative regulator of flagellin synthesis [K02398]
  YP_3031: hypothetical protein [K02399]
  flgN1 (YP_1597): flagella synthesis protein FlgN [K02399]
  fliY (YP_1547): putative cystine-binding periplasmic protein [K02424]
  fliZ (YP_1549): putative alternative sigma factor regulatory protein [K02425]
  rpoD (YP_2958): RNA polymerase sigma factor RpoD [K03086]
  flhC (YP_1793): flagellum biosynthesis transcription activator [K02402]
  rpoN (YP_3837): RNA polymerase sigma-54 factor [K03092]
  atoC3 (YP_3024): sigma-54 transcriptional regulatory protein [K10943]
  fliA2 (YP_3054): putative RNA polymerase sigma factor for flagellar operon [K02405]
  fliA1 (YP_1550): RNA polymerase sigma factor for flagellar operon [K02405]
